One subsystem of allComparisonData (diCenzo-GC/Tn-Core), a genome-scale metabolic model of an organism or community that the file does not name: 3 reactions and 3 genes.
The model file names no subsystems; reactions are grouped by the subsystem or pathway that their identifiers have in BiGG, VMH, KEGG or MetaCyc, so a group may be only a fragment of its pathway.

1. Undecaprenyl-diphosphate phosphohydrolase, EC 3.6.1.27
   H2O + Bactoprenyl diphosphate -> H+ + Phosphate + Undecaprenylphosphate  (cytosol)
   Genes: smc00408
   Note: PROTEIN_ASSOCIATION:uppP;KEGG_RID:R05627;PROTEIN_CLASS:3.6.1.27

2. UDPMurAc(oyl-L-Ala-D-gamma-Glu-L-Lys-D-Ala-D-Ala):undecaprenyl-, EC 2.7.8.13
   UDP-N-acetylmuramoyl-L-alanyl-D-glutamyl-6-carboxy-L-lysyl-D-alanyl- D-alanine + Undecaprenylphosphate <-> UMP + Undecaprenyl-diphospho-N-acetylmuramoyl-L-alanyl-D-glutamyl-meso-2-6-diaminopimeloyl-D-alanyl-D-alanine  (cytosol)
   Genes: smc01863
   Note: PROTEIN_ASSOCIATION:mraY;KEGG_RID:R05630;PROTEIN_CLASS:2.7.8.13

3. UDP-N-acetylglucosamine-N-acetylmuramyl-(pentapeptide)pyrophosphoryl-undecaprenol N-acetylglucosamine transferase, EC 2.4.1.227
   UDP-N-acetylglucosamine + Undecaprenyl-diphospho-N-acetylmuramoyl-L-alanyl-D-glutamyl-meso-2-6-diaminopimeloyl-D-alanyl-D-alanine <-> Undecaprenyl-diphospho-N-acetylmuramoyl--N-acetylglucosamine-L-ala-D-glu-meso-2-6-diaminopimeloyl-D-ala-D-ala + UDP  (cytosol)
   Genes: smc01866
   Note: PROTEIN_ASSOCIATION:murG;KEGG_RID:R05032;PROTEIN_CLASS:2.4.1.227

Subsystem: Peptidoglycan biosynthesis